One subsystem of Gut microbiome atlas model msp_1523, a genome-scale metabolic model of Desulfovibrio sp. Dsv1 (metagenomic species pangenome msp_1523): 4 reactions.
The model file names no subsystems; reactions are grouped by the subsystem or pathway that their identifiers have in BiGG, VMH, KEGG or MetaCyc, so a group may be only a fragment of its pathway.

reaction | equation | compartment | EC | gene rule | PMID
amygdalin beta-glucosidase | H2O + (R)-Amygdalin => D-Glucose + (R)-Prunasin | cytosol | 3.2.1.117 | - | -
(R)-Prunasin beta-D-glucohydrolase | H2O + (R)-Prunasin => D-Glucose + Mandelonitrile | cytosol | 3.2.1.118 | - | -
(5-Glutamyl)-peptide:amino-acid 5-glutamyltransferase | L-Glutamate + L-3-Cyanoalanine <=> H2O + gamma-Glutamyl-beta-cyanoalanine | cytosol | 2.3.2.2 | - | -
gamma-Glutamyl-beta-aminopropiononitrile amidohydrolase | L-Glutamate + 3-Aminopropiononitrile <=> H2O + gamma-Glutamyl-3-aminopropiononitrile | cytosol | 2.3.2.2 | - | -

Subsystem: Cyanoamino acid metabolism